Pentose and glucuronate interconversions in Lactobacillus crispatus
Subsystem of Lactobacillus crispatus strain UMNLC25 (Tjmoutinho/Lactobacillus), a genome-scale metabolic model of Lactobacillus crispatus. It holds 7 reactions and 8 genes.
The model file names no subsystems; reactions are grouped by the subsystem or pathway that their identifiers have in BiGG, VMH, KEGG or MetaCyc, so a group may be only a fragment of its pathway.

reaction | equation | compartment | EC | gene rule | PMID
D-xylose aldose-ketose-isomerase | Xylose <=> D-Lyxulose | cytosol | 5.3.1.5 | 47770__SBML_DOTXSBML_DOT__peg_._422 | -
UTP:alpha-D-glucose-1-phosphate uridylyltransferase | UTP + Glucose-1-phosphate <=> PPi + UDP-glucose | cytosol | 2.7.7.9 | 47770__SBML_DOTXSBML_DOT__peg_._293 | -
rxn05122 | H2O + Digalacturonate <=> 2 D-Galacturonate | cytosol | 3.2.1.67 | 47770__SBML_DOTXSBML_DOT__peg_._1077 | -
L-ribulose-5-phosphate 3-epimerase | L-ribulose-5-phosphate <=> L-Xylulose 5-phosphate | cytosol | 5.-.-.-, 5.1.3.1, 5.1.3.22 | 47770__SBML_DOTXSBML_DOT__peg_._883 | -
L-Arabitol:NADP+ 1-oxidoreductase | NADP + L-Lyxitol <=> NADPH + H+ + L-Arabinose | cytosol | 1.1.1.21 | 47770__SBML_DOTXSBML_DOT__peg_._1767 or 47770__SBML_DOTXSBML_DOT__peg_._1894 | -
L-Arabinose aldose-ketose-isomerase | L-Arabinose <=> L-Ribulose | cytosol | 5.3.1.4 | 47770__SBML_DOTXSBML_DOT__peg_._416 | -
L-xylulose 1-phosphate glycolaldehyde-lyase (glycerone-phosphate-forming) | L-Xylulose 1-phosphate <=> Glycerone-phosphate + Glycolaldehyde | cytosol | 4.1.2.19 | 47770__SBML_DOTXSBML_DOT__peg_._963 | -

Genes: 47770__SBML_DOTXSBML_DOT__peg_._416, 47770__SBML_DOTXSBML_DOT__peg_._422, 47770__SBML_DOTXSBML_DOT__peg_._293, 47770__SBML_DOTXSBML_DOT__peg_._1077, 47770__SBML_DOTXSBML_DOT__peg_._883, 47770__SBML_DOTXSBML_DOT__peg_._1767, 47770__SBML_DOTXSBML_DOT__peg_._1894, 47770__SBML_DOTXSBML_DOT__peg_._963